# Biosynthesis of secondary metabolites - Poecilia mexicana (shortfin molly) (part 2 of 3)
KEGG pathway pmei01110
Organism: Poecilia mexicana (shortfin molly) (Eukaryotes > Animals > Fishes > other Teleostei)
Projected from a reference pathway through KEGG orthologs, so not all of it need apply to this organism.

Further reactions:
- Pyruvate <=> Acetyl-CoA. Pyruvate + CoA + NAD+ <=> Acetyl-CoA + CO2 + NADH + H+ (R00209, EC 1.2.1.104). Catalysed by pyruvate dehydrogenase E1 component subunit alpha: pdha1a (106921894), 106928397; pyruvate dehydrogenase E1 component subunit beta: pdhb (106917364); dihydrolipoyl dehydrogenase: dld; pyruvate dehydrogenase E2 component (dihydrolipoyllysine-residue acetyltransferase): dlat (106921432).
- Oxaloacetate <=> Phosphoenolpyruvate. GTP + Oxaloacetate <=> GDP + Phosphoenolpyruvate + CO2 (R00431, EC 4.1.1.32). Catalysed by phosphoenolpyruvate carboxykinase (GTP): pck2 (106909565), pck1 (106926981).
- Oxaloacetate <=> Phosphoenolpyruvate. ITP + Oxaloacetate <=> IDP + Phosphoenolpyruvate + CO2 (R00726, EC 4.1.1.32). Catalysed by phosphoenolpyruvate carboxykinase (GTP): pck2, pck1.
- Sinapyl alcohol <=> Syringyl lignin (R03919, EC 1.11.1.7). Catalysed by peroxiredoxin 6: 106919036, prdx6 (106920870).
- 3,4-Dihydroxy-L-phenylalanine <=> Dopamine. 3,4-Dihydroxy-L-phenylalanine <=> Dopamine + CO2 (R02080, EC 4.1.1.28). Catalysed by aromatic-L-amino-acid/L-tryptophan decarboxylase: ddc.
- Dopamine <=> 3,4-Dihydroxyphenylacetaldehyde. Dopamine + H2O + Oxygen <=> 3,4-Dihydroxyphenylacetaldehyde + Ammonia + Hydrogen peroxide (R04300, EC 1.4.3.21, 1.4.3.4). Catalysed by monoamine oxidase: 106925474, maoa (106929274); primary-amine oxidase: aoc2 (106907068).
- L-Tyrosine <=> 3-(4-Hydroxyphenyl)pyruvate. L-Tyrosine + H2O + Oxygen <=> 3-(4-Hydroxyphenyl)pyruvate + Ammonia + Hydrogen peroxide (R00729, EC 1.4.3.2). Catalysed by L-amino-acid oxidase: il4i1 (106908903), 106911400, 106926808, 106926809, 106926813, 106926815.
- L-Tyrosine <=> 3,4-Dihydroxy-L-phenylalanine. L-Tyrosine + Oxygen <=> 3,4-Dihydroxy-L-phenylalanine + H2O (R00731, EC 1.14.18.1). Catalysed by tyrosinase: 106914104, tyr (106918015).
- L-Tyrosine <=> 3-(4-Hydroxyphenyl)pyruvate. L-Tyrosine + 2-Oxoglutarate <=> 3-(4-Hydroxyphenyl)pyruvate + L-Glutamate (R00734, EC 2.6.1.1, 2.6.1.5). Catalysed by tyrosine aminotransferase: tat; aspartate aminotransferase, cytoplasmic: got1, 106927082; aspartate aminotransferase, mitochondrial: got2b.
- L-Tyrosine <=> Tyramine. L-Tyrosine <=> Tyramine + CO2 (R00736, EC 4.1.1.28). Catalysed by aromatic-L-amino-acid/L-tryptophan decarboxylase: ddc.
- Tyramine <=> Dopamine. Tyramine + Oxygen + NADH + H+ <=> Dopamine + NAD+ + H2O (R02383, EC 1.14.18.1). Catalysed by tyrosinase: 106914104, tyr.
- L-Tyrosine <=> 3,4-Dihydroxy-L-phenylalanine. L-Tyrosine + Tetrahydrobiopterin + Oxygen <=> 3,4-Dihydroxy-L-phenylalanine + 4a-Hydroxytetrahydrobiopterin (R07212, EC 1.14.16.2). Catalysed by tyrosine 3-monooxygenase: th (106905257), th2 (106925437).
- Coniferyl alcohol <=> Guaiacyl lignin (R02596, EC 1.11.1.7). Catalysed by peroxiredoxin 6: 106919036, prdx6.
- 4-Coumaryl alcohol <=> p-Hydroxyphenyl lignin (R04007, EC 1.11.1.7). Catalysed by peroxiredoxin 6: 106919036, prdx6.
- Dimethylallyl diphosphate <=> tRNA containing 6-isopentenyladenosine. Dimethylallyl diphosphate + tRNA adenine <=> Diphosphate + tRNA containing 6-isopentenyladenosine (R01122, EC 2.5.1.75). Catalysed by tRNA dimethylallyltransferase: trit1 (106933803).
- Menaquinone <=> Menaquinol. Menaquinone + H+ + NADH <=> Menaquinol + NAD+ (R02964, EC 1.6.5.2). Catalysed by NAD(P)H dehydrogenase (quinone): 106908846, 106921904, 106921905.
- Menaquinol <=> 2,3-Epoxymenaquinone. 2,3-Epoxymenaquinone + Gla protein + H2O <=> Menaquinol + Gla protein precursor + CO2 + Oxygen (R09991, EC 4.1.1.90). Catalysed by vitamin K-dependent gamma-carboxylase: ggcx (106927956).
- Menaquinone <=> 2,3-Epoxymenaquinone. 2,3-Epoxymenaquinone + Dithiothreitol <=> Menaquinone + Oxidized dithiothreitol + H2O (R09992, EC 1.17.4.4). Catalysed by vitamin-K-epoxide reductase (warfarin-sensitive): vkorc1 (106908662), vkorc1l1 (106934299).
- Phylloquinol <=> Phylloquinone. Phylloquinone + NADH + H+ <=> Phylloquinol + NAD+ (R03816, EC 1.6.5.2). Catalysed by NAD(P)H dehydrogenase (quinone): 106908846, 106921904, 106921905.
- Phylloquinone <=> Vitamin K1 epoxide. Phylloquinone + Oxidized dithiothreitol + H2O <=> Vitamin K1 epoxide + Dithiothreitol (R03511, EC 1.17.4.4). Catalysed by vitamin-K-epoxide reductase (warfarin-sensitive): vkorc1, vkorc1l1.
- Phylloquinol <=> Vitamin K1 epoxide. Gla protein + Vitamin K1 epoxide + H2O <=> Gla protein precursor + Phylloquinol + CO2 + Oxygen (R05144, EC 4.1.1.90). Catalysed by vitamin K-dependent gamma-carboxylase: ggcx.
- L-Histidine <=> Histamine. L-Histidine <=> Histamine + CO2 (R01167, EC 4.1.1.22). Catalysed by histidine decarboxylase: hdc (106919684).
- 2-Oxoglutarate <=> Succinyl-CoA. 2-Oxoglutarate + CoA + NAD+ <=> Succinyl-CoA + CO2 + NADH + H+ (R08549, EC 1.2.1.105). Catalysed by 2-oxoglutarate dehydrogenase E1 component: ogdha (106908470), ogdhb (106915212); dihydrolipoyl dehydrogenase: dld; 2-oxoglutarate dehydrogenase E2 component (dihydrolipoamide succinyltransferase): dlst (106903771), 106920007.
- L-Glutamate <=> L-Glutamyl 5-phosphate. ATP + L-Glutamate <=> ADP + L-Glutamyl 5-phosphate (R00239, EC 2.7.2.11). Catalysed by delta-1-pyrroline-5-carboxylate synthetase: 106907288, aldh18a1 (106920907).
- L-Glutamate <=> N-Acetyl-L-glutamate. Acetyl-CoA + L-Glutamate <=> CoA + N-Acetyl-L-glutamate (R00259, EC 2.3.1.1). Catalysed by N-acetylglutamate synthase: nags (106909723).
- Uroporphyrinogen I <=> Coproporphyrinogen I. Uroporphyrinogen I <=> Coproporphyrinogen I + 4 CO2 (R04972, EC 4.1.1.37). Catalysed by uroporphyrinogen decarboxylase: urod.
- Coproporphyrinogen III <=> Coproporphyrin III. Coproporphyrinogen III + 3 Oxygen <=> Coproporphyrin III + 3 Hydrogen peroxide (R04178, EC 1.3.3.15). Catalysed by protoporphyrinogen/coproporphyrinogen III oxidase: ppox.
- Heme <=> Biliverdin. Heme + 3 [Reduced NADPH---hemoprotein reductase] + 3 Oxygen <=> Biliverdin + CO + Fe2+ + 3 [Oxidized NADPH---hemoprotein reductase] + 3 H2O (R00311, EC 1.14.14.18). Catalysed by heme oxygenase 1: hmox1b (106914776), hmox1a (106927650); heme oxygenase 2: 106912146, 106912148, hmox2b (106915770), 106933945, 106933949.
- Heme <=> Heme O. Heme + H2O + trans,trans-Farnesyl diphosphate <=> Heme O + Diphosphate (R07411, EC 2.5.1.141). Catalysed by heme o synthase: cox10 (106905924).
- Heme O <=> Heme A. Heme O + H2O + 2 Acceptor <=> Heme A + 2 Reduced acceptor (R07412, EC 1.17.99.9). Catalysed by heme a synthase: cox15 (106904219).
- 3-Phospho-D-glycerate <=> 3-Phospho-D-glyceroyl phosphate. ATP + 3-Phospho-D-glycerate <=> ADP + 3-Phospho-D-glyceroyl phosphate (R01512, EC 2.7.2.3). Catalysed by phosphoglycerate kinase: pgk1 (106909659).
- 3-Phospho-D-glycerate <=> 3-Phosphonooxypyruvate. 3-Phospho-D-glycerate + NAD+ <=> 3-Phosphonooxypyruvate + NADH + H+ (R01513, EC 1.1.1.95). Catalysed by D-3-phosphoglycerate dehydrogenase / 2-oxoglutarate reductase: phgdh (106923208).
- L-Serine <=> Pyruvate. L-Serine <=> Pyruvate + Ammonia (R00220, EC 4.3.1.17, 4.3.1.19). Catalysed by threonine dehydratase: 106909290; L-serine/L-threonine ammonia-lyase: sdsl (106904040), sds (106921227).
- L-Serine <=> O-Phospho-L-serine. O-Phospho-L-serine + H2O <=> L-Serine + Orthophosphate (R00582, EC 3.1.3.3). Catalysed by phosphoserine phosphatase: psph (106927277).
- O-Phospho-L-serine <=> 3-Phosphonooxypyruvate. O-Phospho-L-serine + 2-Oxoglutarate <=> 3-Phosphonooxypyruvate + L-Glutamate (R04173, EC 2.6.1.52). Catalysed by phosphoserine aminotransferase: psat1 (106925953).
- L-Serine <=> L-Cysteine. L-Serine + Hydrogen sulfide <=> L-Cysteine + H2O (R00891, EC 4.2.1.22). Catalysed by cystathionine beta-synthase: cbsb (106927576), 106929518, 106930167.
- L-Serine <=> L-Cystathionine. L-Serine + L-Homocysteine <=> L-Cystathionine + H2O (R01290, EC 4.2.1.22). Catalysed by cystathionine beta-synthase: cbsb, 106929518, 106930167.
- L-Cystathionine <=> L-Cysteine. L-Cystathionine + H2O <=> L-Cysteine + Ammonia + 2-Oxobutanoate (R01001, EC 4.4.1.1). Catalysed by cystathionine gamma-lyase: cth (106930558).
- L-Cystathionine <=> L-Homocysteine. L-Cystathionine + H2O <=> L-Homocysteine + Ammonia + Pyruvate (R01286, EC 4.4.1.13). Catalysed by kynurenine---oxoglutarate transaminase / cysteine-S-conjugate beta-lyase / glutamine---phenylpyruvate transaminase: kyat1 (106910348), ccbl2 (106913425), 106930101.
- L-Homocysteine <=> L-Methionine. 5-Methyltetrahydrofolate + L-Homocysteine <=> Tetrahydrofolate + L-Methionine (R00946, EC 2.1.1.13). Catalysed by 5-methyltetrahydrofolate--homocysteine methyltransferase: mtr (106909143).
- 2-Oxo-5-methylthiopentanoic acid <=> Homomethionine. 2-Oxo-5-methylthiopentanoic acid + L-Amino acid <=> Homomethionine + 2-Oxo acid (R08622, EC 2.6.1.-). Catalysed by branched-chain amino acid aminotransferase: bcat2, bcat1.
- L-Homocysteine <=> L-Methionine. Betaine + L-Homocysteine <=> N,N-Dimethylglycine + L-Methionine (R02821, EC 2.1.1.5). Catalysed by betaine-homocysteine S-methyltransferase: bhmt (106916212), 106923054.
- L-Homocysteine <=> L-Methionine. S-Methyl-L-methionine + L-Homocysteine <=> 2 L-Methionine (R11063, EC 2.1.1.10). Catalysed by homocysteine S-methyltransferase: 106914740.
- D-Glycerate <=> 2-Phospho-D-glycerate. D-Glycerate + ATP <=> 2-Phospho-D-glycerate + ADP (R08572, EC 2.7.1.165). Catalysed by glycerate 2-kinase: glyctk (106924930).
- 2-Phospho-D-glycerate <=> Phosphoenolpyruvate. 2-Phospho-D-glycerate <=> Phosphoenolpyruvate + H2O (R00658, EC 4.2.1.11). Catalysed by enolase 1/2/3: eno3 (106904638), eno1b (106914931), eno1a (106918536), 106919922, eno2 (106927920); enolase 4: eno4 (106933071).
- 2-Phospho-D-glycerate <=> 3-Phospho-D-glycerate (R01518, EC 5.4.2.11). Catalysed by 2,3-bisphosphoglycerate-dependent phosphoglycerate mutase: pgam1b (106908678), pgam2 (106909846), 106911371, 106916445; bisphosphoglycerate/phosphoglycerate mutase: bpgm (106929157).
- Ammonia <=> L-Glutamine. L-Glutamine + H2O <=> L-Glutamate + Ammonia (R00256, EC 3.5.1.2, 6.3.5.5). Catalysed by glutaminase: glsb (106907677), 106914726, gls2b (106923333), 106934085; carbamoyl-phosphate synthase / aspartate carbamoyltransferase / dihydroorotase: cad.
- L-Proline <=> (S)-1-Pyrroline-5-carboxylate. L-Proline + NAD+ <=> (S)-1-Pyrroline-5-carboxylate + NADH + H+ (R01248, EC 1.5.1.2). Catalysed by pyrroline-5-carboxylate reductase: pycr3 (106914411), pycr1b (106917547), pycr1a (106920090).
- L-Proline <=> (S)-1-Pyrroline-5-carboxylate. L-Proline + NADP+ <=> (S)-1-Pyrroline-5-carboxylate + NADPH + H+ (R01251, EC 1.5.1.2). Catalysed by pyrroline-5-carboxylate reductase: pycr3, pycr1b, pycr1a.
- L-Proline <=> (S)-1-Pyrroline-5-carboxylate. L-Proline + Quinone <=> (S)-1-Pyrroline-5-carboxylate + Hydroquinone (R01253, EC 1.5.5.2). Catalysed by proline dehydrogenase: prodha (106904764), prodhb (106917039).
- ATP + Glycerol <=> ADP + sn-Glycerol 3-phosphate (R00847, EC 2.7.1.30). Catalysed by glycerol kinase: 106909475, 106909487.
- ATP + Glycerone <=> ADP + Glycerone phosphate (R01011, EC 2.7.1.29). Catalysed by triose/dihydroxyacetone kinase / FAD-AMP lyase (cyclizing): tkfc (106923242).
- ADP <=> ATP. ATP + H2O <=> ADP + Orthophosphate (R00086, EC 3.6.1.15, 3.6.1.5, 3.6.1.-). Catalysed by adenosinetriphosphatase: entpd2b (106905909), 106905945; apyrase: entpd1 (106915170), entpd3 (106926238); nucleoside-triphosphatase: ntpcr (106927026).
- ATP + 1-Acylglycerol <=> ADP + 1-Acyl-sn-glycerol 3-phosphate (R02757, EC 2.7.1.94). Catalysed by acylglycerol kinase: agk (106932336).
- Links 1-Acylglycerol and Glycerol. 1-Acylglycerol + H2O <=> Glycerol + Fatty acid (R01351, EC 3.1.1.23). Catalysed by acylglycerol lipase: mgll (106922580); abhydrolase domain-containing protein 16A: abhd16a (106917862).
- Links Glycerol and D-Glyceraldehyde. Glycerol + NAD+ <=> D-Glyceraldehyde + NADH + H+ (R01036, EC 1.1.1.21). Catalysed by aldehyde reductase: 106905517.
- Links D-Glyceraldehyde and D-Glycerate. D-Glyceraldehyde + NAD+ + H2O <=> D-Glycerate + NADH + H+ (R01752, EC 1.2.1.3). Catalysed by aldehyde dehydrogenase (NAD+): aldh3a2b, aldh3a1, aldh16a1; aldehyde dehydrogenase family 9 member A1: aldh9a1a.1, aldh9a1b; aldehyde dehydrogenase family 7 member A1: aldh7a1.
- Links Glycerol and Triacylglycerol. Glycerol + Fatty acid <=> Triacylglycerol (R01350, EC 3.1.1.34). Catalysed by lipoprotein lipase: lpla (106928981), lpl2a (106929061).
- Links Triacylglycerol and 1,2-Diacyl-sn-glycerol. Triacylglycerol + H2O <=> 1,2-Diacyl-sn-glycerol + Fatty acid (R02250, EC 3.1.1.3). Catalysed by bile salt-stimulated lipase: cel.1 (106907540), 106907541; patatin-like phospholipase domain-containing protein 3: pnpla3 (106911219); patatin-like phospholipase domain-containing protein 2: pnpla1 (106925505), pnpla2 (106930769), 106933962, 106933968; hepatic triacylglycerol lipase: lipca (106907090); endothelial lipase: lipg (106926047).
- 1,2-Diacyl-sn-glycerol <=> Phosphatidate. Phosphatidate + H2O <=> 1,2-Diacyl-sn-glycerol + Orthophosphate (R02239, EC 3.1.3.4). Catalysed by phospholipid phosphatase: plpp1a (106912303), plpp2b (106918345), 106922041, plpp2a (106922797), 106924717, plpp3 (106926168), ppap2d (106927016), plpp3 (106929348); phosphatidate phosphatase LPIN: 106914400, 106916092, lpin1a (106920345), lpin1b (106920810), lpin2 (106923675); diacylglycerol diphosphate phosphatase / phosphatidate phosphatase: plpp4 (106910090), 106912386, plpp5 (106921738).
- Phosphatidylserine <=> Phosphatidylethanolamine. Phosphatidylserine <=> Phosphatidylethanolamine + CO2 (R02055, EC 4.1.1.65). Catalysed by phosphatidylserine decarboxylase: pisd (106904860).
- Phosphatidylethanolamine <=> Phosphatidate. Phosphatidylethanolamine + H2O <=> Ethanolamine + Phosphatidate (R02051, EC 3.1.4.4). Catalysed by phospholipase D1/2: pld2 (106904744), pld1b (106907866), pld1a (106911544); phospholipase D3/4: pld4 (106913931), pld3 (106921466), pld7 (106928917).
- Phosphatidate <=> CDP-diacylglycerol. CTP + Phosphatidate <=> Diphosphate + CDP-diacylglycerol (R01799, EC 2.7.7.41). Catalysed by phosphatidate cytidylyltransferase: cds1 (106922331), cds2 (106927446).
- Phosphatidylcholine <=> Phosphatidate. Phosphatidylcholine + H2O <=> Phosphatidate + Choline (R01310, EC 3.1.4.4). Catalysed by phospholipase D1/2: pld2, pld1b, pld1a; phospholipase D3/4: pld4, pld3, pld7.
- Phosphatidate <=> 1-Acyl-sn-glycerol 3-phosphate. Phosphatidate + CoA <=> 1-Acyl-sn-glycerol 3-phosphate + Acyl-CoA (R02241, EC 2.3.1.51). Catalysed by lysophosphatidate acyltransferase: agpat2 (106904233); lysocardiolipin and lysophospholipid acyltransferase: lclat1 (106906552); lysophospholipid acyltransferase 1/2: mboat2b (106904062), mboat1 (106922369), mboat2a (106928442); lysophosphatidic acid acyltransferase / lysophosphatidylinositol acyltransferase: agpat3 (106909408), agpat4 (106915517); lysophosphatidiate acyltransferase: agpat5 (106914795).
- 1,2-Diacyl-sn-glycerol <=> Phosphatidate. ATP + 1,2-Diacyl-sn-glycerol <=> ADP + Phosphatidate (R02240, EC 2.7.1.107). Catalysed by diacylglycerol kinase (ATP): dgkab (106906106), dgkd (106914299), dgkaa (106917017), dgkh (106917640), dgkg (106919435), dgkzb (106921942), dgkq (106922880), dgki (106926118), dgkb (106926194), 106926941, dgke (106932299).
- Links Triacylglycerol and 1,2-Diacyl-sn-glycerol. Triacylglycerol + CoA <=> 1,2-Diacyl-sn-glycerol + Acyl-CoA (R02251, EC 2.3.1.20). Catalysed by diacylglycerol O-acyltransferase 1: dgat1a (106916852), dgat1b (106928476); diacylglycerol O-acyltransferase 2: mogat3b (106922189), dgat2 (106926391).
- Phosphatidylcholine <=> (9Z,12Z,15Z)-Octadecatrienoic acid. Phosphatidylcholine + H2O <=> 1-Acyl-sn-glycero-3-phosphocholine + (9Z,12Z,15Z)-Octadecatrienoic acid (R07859, EC 3.1.1.4). Catalysed by secretory phospholipase A2: 106906564, pla2g1b (106906565), proca1 (106907495), pla2g12a (106917508), 106921230, 106921618, 106921805, pla2g12b (106931902), pla2g10 (106933562), pla2g3 (106934018); phospholipase B1, membrane-associated: plb1 (106906585), 106911127; cytosolic phospholipase A2: pla2g4ab (106913886), pla2g4c (106917925); calcium-independent phospholipase A2: pla2g6 (106904596); HRAS-like suppressor 3: 106904304, 106906872, 106930250, 106933156.
- Phosphatidylcholine <=> (9Z,12Z,15Z)-Octadecatrienoic acid. Phosphatidylcholine + H2O <=> 2-Acyl-sn-glycero-3-phosphocholine + (9Z,12Z,15Z)-Octadecatrienoic acid (R07860, EC 3.1.1.32). Catalysed by HRAS-like suppressor 3: 106904304, 106906872, 106930250, 106933156.
- Phosphatidylethanolamine <=> 1,2-Diacyl-sn-glycerol. Phosphatidylethanolamine + H2O <=> 1,2-Diacyl-sn-glycerol + Ethanolamine phosphate (R02052, EC 3.1.4.62). Catalysed by sphingomyelin synthase / ceramide phosphoethanolamine synthase / phosphatidylethanolamine phospholipase C: sgms2b (106910479), sgms1 (106929122), sgms2a (106930850); ceramide phosphoethanolamine synthase / phosphatidylethanolamine phospholipase C: 106907752, samd8b (106919552).
- Phosphatidylethanolamine <=> Phosphatidyl-N-methylethanolamine. S-Adenosyl-L-methionine + Phosphatidylethanolamine <=> S-Adenosyl-L-homocysteine + Phosphatidyl-N-methylethanolamine (R02056, EC 2.1.1.17). Catalysed by phosphatidylethanolamine/phosphatidyl-N-methylethanolamine N-methyltransferase: pemt (106904109), pemt (106932502).
- Phosphatidyl-N-methylethanolamine <=> Phosphatidyl-N-dimethylethanolamine. S-Adenosyl-L-methionine + Phosphatidyl-N-methylethanolamine <=> S-Adenosyl-L-homocysteine + Phosphatidyl-N-dimethylethanolamine (R03424, EC 2.1.1.71). Catalysed by phosphatidylethanolamine/phosphatidyl-N-methylethanolamine N-methyltransferase: pemt.
- Phosphatidyl-N-dimethylethanolamine <=> Phosphatidylcholine. S-Adenosyl-L-methionine + Phosphatidyl-N-dimethylethanolamine <=> S-Adenosyl-L-homocysteine + Phosphatidylcholine (R01320, EC 2.1.1.71). Catalysed by phosphatidylethanolamine/phosphatidyl-N-methylethanolamine N-methyltransferase: pemt.
- Phosphatidylethanolamine <=> 1,2-Diacyl-sn-glycerol. CDP-ethanolamine + 1,2-Diacyl-sn-glycerol <=> CMP + Phosphatidylethanolamine (R02057, EC 2.7.8.1). Catalysed by ethanolaminephosphotransferase: selenoi (106904975); choline/ethanolamine phosphotransferase: cept1b (106928631).
- Phosphatidylserine <=> Phosphatidylethanolamine. Phosphatidylethanolamine + L-Serine <=> Phosphatidylserine + Ethanolamine (R07376, EC 2.7.8.29). Catalysed by phosphatidylserine synthase 2: ptdss2 (106917100).
- ADP <=> ATP. ATP + NDP <=> ADP + Nucleoside triphosphate (R00331, EC 2.7.4.6). Catalysed by nucleoside-diphosphate kinase: nme3 (106907055), nme7 (106914739), 106918744, nme6 (106920018), 106927218, nme4 (106931198), nme3 (106934113); adenylate/nucleoside-diphosphate kinase: ak9 (106933838).
- L-Ornithine <=> L-Glutamate 5-semialdehyde. L-Ornithine + 2-Oxoglutarate <=> L-Glutamate 5-semialdehyde + L-Glutamate (R00667, EC 2.6.1.13). Catalysed by ornithine--oxo-acid transaminase: oat (106921715).
- L-Glutamate 5-semialdehyde <=> L-Glutamyl 5-phosphate. L-Glutamate 5-semialdehyde + Orthophosphate + NADP+ <=> L-Glutamyl 5-phosphate + NADPH + H+ (R03313, EC 1.2.1.41). Catalysed by delta-1-pyrroline-5-carboxylate synthetase: 106907288, aldh18a1.
- L-Ornithine <=> Putrescine. L-Ornithine <=> Putrescine + CO2 (R00670, EC 4.1.1.17). Catalysed by ornithine decarboxylase: odc1 (106921215).
- N-Methylputrescine <=> 1-Methylpyrrolinium. N-Methylputrescine + Oxygen + H+ <=> 1-Methylpyrrolinium + Hydrogen peroxide + Ammonia (R04027, EC 1.4.3.21). Catalysed by primary-amine oxidase: aoc2.
- S-Adenosylmethioninamine + Putrescine <=> Spermidine. S-Adenosylmethioninamine + Putrescine <=> 5'-Methylthioadenosine + Spermidine (R01920, EC 2.5.1.16). Catalysed by spermidine synthase: srm (106920311).
- sn-Glycerol 3-phosphate <=> Glycerone phosphate. sn-Glycerol 3-phosphate + NAD+ <=> Glycerone phosphate + NADH + H+ (R00842, EC 1.1.1.8). Catalysed by glycerol-3-phosphate dehydrogenase (NAD+): 106914730, 106914878, gpd1 (106929022).
- sn-Glycerol 3-phosphate <=> Glycerone phosphate. sn-Glycerol 3-phosphate + FAD <=> Glycerone phosphate + FADH2 (R00848, EC 1.1.5.3). Catalysed by glycerol-3-phosphate dehydrogenase: gpd2 (106920534).
- sn-Glycerol 3-phosphate <=> 1-Acyl-sn-glycerol 3-phosphate. sn-Glycerol 3-phosphate + Acyl-CoA <=> 1-Acyl-sn-glycerol 3-phosphate + CoA (R00851, EC 2.3.1.15). Catalysed by glycerol-3-phosphate O-acyltransferase 1/2: gpam (106911467), gpat2 (106921933); glycerol-3-phosphate O-acyltransferase 3/4: gpat4 (106915753), gpat4 (106925512), agpat9l (106929045), gpat3 (106931873).
- D-Ribulose 5-phosphate <=> D-Xylulose 5-phosphate (R01529, EC 5.1.3.1). Catalysed by ribulose-phosphate 3-epimerase: rpe (106919839).
- 4-Hydroxy-3-polyprenylbenzoate <=> 3,4-Dihydroxy-5-polyprenylbenzoate. 4-Hydroxy-3-polyprenylbenzoate + 2 Reduced [2Fe-2S] ferredoxin + Oxygen + 2 H+ <=> 3,4-Dihydroxy-5-polyprenylbenzoate + 2 Oxidized [2Fe-2S] ferredoxin + H2O (R08770, EC 1.14.15.45). Catalysed by 4-hydroxy-3-polyprenylbenzoate 5-hydroxylase / 2-methoxy-6-polyprenylphenol 4-hydroxylase: coq6 (106932880).
- 3,4-Dihydroxy-5-polyprenylbenzoate <=> 3-Methoxy-4-hydroxy-5-polyprenylbenzoate. 3,4-Dihydroxy-5-polyprenylbenzoate + S-Adenosyl-L-methionine <=> 3-Methoxy-4-hydroxy-5-polyprenylbenzoate + S-Adenosyl-L-homocysteine (R08771, EC 2.1.1.114). Catalysed by polyprenyldihydroxybenzoate methyltransferase / 3-demethylubiquinol 3-O-methyltransferase: coq3 (106914342).
- 3-Methoxy-4-hydroxy-5-polyprenylbenzoate <=> 2-Polyprenyl-6-methoxyphenol. 3-Methoxy-4-hydroxy-5-polyprenylbenzoate <=> 2-Polyprenyl-6-methoxyphenol + CO2 (R08772, EC 4.1.1.130). Catalysed by 4-hydroxy-3-methoxy-5-polyprenylbenzoate decarboxylase: coq4 (106917429).
- 2-Polyprenyl-6-methoxyphenol <=> 2-Polyprenyl-6-methoxy-1,4-benzoquinone. 2-Polyprenyl-6-methoxyphenol + Oxygen <=> 2-Polyprenyl-6-methoxy-1,4-benzoquinone + H2O (R08773, EC 1.14.13.-). Catalysed by 4-hydroxy-3-polyprenylbenzoate 5-hydroxylase / 2-methoxy-6-polyprenylphenol 4-hydroxylase: coq6.
- 2-Polyprenyl-6-methoxy-1,4-benzoquinone <=> 2-Polyprenyl-3-methyl-6-methoxy-1,4-benzoquinone. 2-Polyprenyl-6-methoxy-1,4-benzoquinone + S-Adenosyl-L-methionine <=> 2-Polyprenyl-3-methyl-6-methoxy-1,4-benzoquinone + S-Adenosyl-L-homocysteine (R08774). Catalysed by 2-methoxy-6-polyprenyl-1,4-benzoquinol methylase: coq5.
- 2-Polyprenyl-3-methyl-6-methoxy-1,4-benzoquinone <=> 2-Polyprenyl-3-methyl-5-hydroxy-6-methoxy-1,4-benzoquinone. 2-Polyprenyl-3-methyl-6-methoxy-1,4-benzoquinone + Reduced acceptor + Oxygen <=> 2-Polyprenyl-3-methyl-5-hydroxy-6-methoxy-1,4-benzoquinone + Acceptor + H2O (R08775, EC 1.14.13.-). Catalysed by 3-demethoxyubiquinol 3-hydroxylase: coq7.
- 2-Polyprenyl-3-methyl-5-hydroxy-6-methoxy-1,4-benzoquinone <=> Ubiquinone. 2-Polyprenyl-3-methyl-5-hydroxy-6-methoxy-1,4-benzoquinone + S-Adenosyl-L-methionine <=> Ubiquinone + S-Adenosyl-L-homocysteine (R08781, EC 2.1.1.64). Catalysed by polyprenyldihydroxybenzoate methyltransferase / 3-demethylubiquinol 3-O-methyltransferase: coq3.
- 2-Polyprenyl-3-methyl-6-methoxy-1,4-benzoquinone <=> 2-Polyprenyl-3-methyl-5-hydroxy-6-methoxy-1,4-benzoquinone. 2-Polyprenyl-3-methyl-6-methoxy-1,4-benzoquinone + NADH + Oxygen <=> 2-Polyprenyl-3-methyl-5-hydroxy-6-methoxy-1,4-benzoquinone + NAD+ + H2O (R13408, EC 1.14.13.253). Catalysed by 3-demethoxyubiquinone 3-hydroxylase (NADH): coq7.
- D-Fructose 6-phosphate <=> D-Fructose 1,6-bisphosphate. ATP + D-Fructose 6-phosphate <=> ADP + D-Fructose 1,6-bisphosphate (R00756, EC 2.7.1.11). Catalysed by 6-phosphofructokinase 1: 106905191, pfkpa (106911645), pfkmb (106924386), pfkla (106927885), pfkma (106931378).
- D-Fructose 1,6-bisphosphate <=> Glycerone phosphate + D-Glyceraldehyde 3-phosphate (R01068, EC 4.1.2.13). Catalysed by fructose-bisphosphate aldolase, class I: 106909826, aldoca (106912665), 106913095, aldob (106920325), aldocb (106921163).
- D-Glyceraldehyde 3-phosphate <=> Glycerone phosphate (R01015, EC 5.3.1.1). Catalysed by triosephosphate isomerase (TIM): tpi1a (106919933), tpi1b (106927921).
- D-Glyceraldehyde 3-phosphate <=> 3-Phospho-D-glyceroyl phosphate. D-Glyceraldehyde 3-phosphate + Orthophosphate + NAD+ <=> 3-Phospho-D-glyceroyl phosphate + NADH + H+ (R01061, EC 1.2.1.12). Catalysed by glyceraldehyde 3-phosphate dehydrogenase (phosphorylating): 106919852, gapdh (106921370); glyceraldehyde-3-phosphate dehydrogenase (phosphorylating), spermatogenic: gapdhs (106924521).
- D-Glyceraldehyde 3-phosphate + D-Fructose 6-phosphate <=> D-Erythrose 4-phosphate + D-Xylulose 5-phosphate. D-Fructose 6-phosphate + D-Glyceraldehyde 3-phosphate <=> D-Erythrose 4-phosphate + D-Xylulose 5-phosphate (R01067, EC 2.2.1.1). Catalysed by transketolase: tkta (106918047), tkt (106920070), tktb (106931689).
- D-Glyceraldehyde 3-phosphate + Sedoheptulose 7-phosphate <=> D-Xylulose 5-phosphate + D-Ribose 5-phosphate. Sedoheptulose 7-phosphate + D-Glyceraldehyde 3-phosphate <=> D-Ribose 5-phosphate + D-Xylulose 5-phosphate (R01641, EC 2.2.1.1). Catalysed by transketolase: tkta, tkt, tktb.
- D-Ribose 5-phosphate <=> 5-Phospho-alpha-D-ribose 1-diphosphate. ATP + D-Ribose 5-phosphate <=> AMP + 5-Phospho-alpha-D-ribose 1-diphosphate (R01049, EC 2.7.6.1). Catalysed by ribose-phosphate pyrophosphokinase: prps2 (106924955), prps1b (106926322).
- D-Ribose 5-phosphate <=> D-Ribulose 5-phosphate (R01056, EC 5.3.1.6). Catalysed by ribose 5-phosphate isomerase A: rpia (106904322).
- D-Glyceraldehyde 3-phosphate + Sedoheptulose 7-phosphate <=> D-Erythrose 4-phosphate + D-Fructose 6-phosphate. Sedoheptulose 7-phosphate + D-Glyceraldehyde 3-phosphate <=> D-Erythrose 4-phosphate + D-Fructose 6-phosphate (R08575, EC 2.2.1.2). Catalysed by transaldolase: taldo1 (106923028).
- D-Fructose 6-phosphate <=> D-Fructose 1,6-bisphosphate. D-Fructose 1,6-bisphosphate + H2O <=> D-Fructose 6-phosphate + Orthophosphate (R00762, EC 3.1.3.11). Catalysed by fructose-1,6-bisphosphatase I: fbp1a (106932317), fbp2 (106932320), fbp1b (106933862).
- L-2-Aminoadipate <=> 2-Oxoadipate. L-2-Aminoadipate + 2-Oxoglutarate <=> 2-Oxoadipate + L-Glutamate (R01939, EC 2.6.1.39). Catalysed by kynurenine/2-aminoadipate aminotransferase: aadat (106917618).
